One subsystem of m9-EX_glc_e:3.72-EX_glcn_e:3.72Context_Model (extrevaro/e-merlin), a genome-scale metabolic model of Pseudomonas putida KT2440: 12 reactions and 5 genes.
The model file names no subsystems; reactions are grouped by the subsystem or pathway that their identifiers have in BiGG, VMH, KEGG or MetaCyc, so a group may be only a fragment of its pathway.

reaction | equation | compartment | EC | gene rule | PMID
Asparagine racemase | L-Asparagine <=> D Asparagine | cytosol | - | PP_3722 | -
Cysteine racemase | L-Cysteine <=> D-Cysteine | cytosol | - | PP_3722 | -
Methionine racemase | L-Methionine <=> D-Methionine | cytosol | - | PP_3722 | -
D Amino acid dehydrogenase  D met | D-Methionine + Flavin adenine dinucleotide oxidized + H2O => 2-keto-4-methylthiobutyrate + Flavin adenine dinucleotide reduced + Ammonium | cytosol | - | PP_2246 or PP_4434 or PP_5270 | -
D Amino acid dehydrogenase  tyr D | Flavin adenine dinucleotide oxidized + H2O + D Tyrosine => 3-(4-Hydroxyphenyl)pyruvate + Flavin adenine dinucleotide reduced + Ammonium | cytosol | - | PP_2246 or PP_4434 or PP_5270 | -
D Amino acid dehydrogenase  val D | Flavin adenine dinucleotide oxidized + H2O + D Valine => 3-Methyl-2-oxobutanoate + Flavin adenine dinucleotide reduced + Ammonium | cytosol | - | PP_2246 or PP_4434 or PP_5270 | -
D Amino acid dehydrogenase  arg D | D-Arginine + Flavin adenine dinucleotide oxidized + H2O => Flavin adenine dinucleotide reduced + Ammonium + 2-Oxoarginine | cytosol | - | PP_2246 or PP_4434 or PP_5270 | -
D Amino acid dehydrogenase  leu D | Flavin adenine dinucleotide oxidized + D Leucine + H2O => 4-Methyl-2-oxopentanoate + Flavin adenine dinucleotide reduced + Ammonium | cytosol | - | PP_2246 or PP_4434 or PP_5270 | -
D Amino acid dehydrogenase  orn D | Flavin adenine dinucleotide oxidized + H2O + D-Ornithine => 5-Amino-2-oxopentanoate + Flavin adenine dinucleotide reduced + Ammonium | cytosol | - | PP_2246 or PP_4434 or PP_5270 | -
D Amino acid dehydrogenase  pro D | Flavin adenine dinucleotide oxidized + D-Proline => 1-Pyrroline-2-carboxylate + Flavin adenine dinucleotide reduced + H+ | cytosol | - | PP_2246 or PP_4434 or PP_5270 | -
Delta1 piperideine 2 carboxylate reductase | 1-Pyrroline-2-carboxylate + 2 H+ + Nicotinamide adenine dinucleotide phosphate - reduced => Nicotinamide adenine dinucleotide phosphate + L-Proline | cytosol | - | PP_3591 | -
D Amino acid dehydrogenase  ser D | Flavin adenine dinucleotide oxidized + H2O + D-Serine => Flavin adenine dinucleotide reduced + Hydroxypyruvate + Ammonium | cytosol | - | PP_4434 or PP_5270 | -

Subsystem: Alternate Carbon and Nitrogen source, D Amino acids Metabolism